One subsystem of Carnobacterium_maltaromaticum_A39_bc83_testmultiplegenomes (TheMEMOLab/SalmonMicrobialGenomeAtlas_SMGA), a genome-scale metabolic model of Carnobacterium maltaromaticum: 13 reactions and 17 genes.
The model file names no subsystems; reactions are grouped by the subsystem or pathway that their identifiers have in BiGG, VMH, KEGG or MetaCyc, so a group may be only a fragment of its pathway.

1. ATP D ribose 5 phosphotransferase, EC 2.7.1.15
   ATP + D-Ribose => ADP + H+ + Alpha-D-Ribose 5-phosphate  (cytosol)
   Genes: Carnobacterium_maltaromaticum_A39_bc83__testmultiplegenomes.RAST.CDS.3245

2. ATP D ribose 5 phosphate diphosphotransferase, EC 2.7.6.1
   ATP + Alpha-D-Ribose 5-phosphate <=> H+ + AMP + 5-Phospho-alpha-D-ribose 1-diphosphate  (cytosol)
   Genes: Carnobacterium_maltaromaticum_A39_bc83__testmultiplegenomes.RAST.CDS.204 or Carnobacterium_maltaromaticum_A39_bc83__testmultiplegenomes.RAST.CDS.535

3. D ribose 5 phosphate aldose ketose isomerase, EC 5.3.1.6
   Alpha-D-Ribose 5-phosphate <=> D-Ribulose 5-phosphate  (cytosol)
   Genes: Carnobacterium_maltaromaticum_A39_bc83__testmultiplegenomes.RAST.CDS.680

4. D Ribulose 5 phosphate 3 epimerase, EC 5.1.3.1
   D-Ribulose 5-phosphate <=> D-Xylulose 5-phosphate  (cytosol)
   Genes: Carnobacterium_maltaromaticum_A39_bc83__testmultiplegenomes.RAST.CDS.1686

5. Sedoheptulose 7 phosphate D glyceraldehyde 3 phosphate glycolaldehyde transferase, EC 2.2.1.1
   Glyceraldehyde 3-phosphate + Sedoheptulose 7-phosphate <=> Alpha-D-Ribose 5-phosphate + D-Xylulose 5-phosphate  (cytosol)
   Genes: Carnobacterium_maltaromaticum_A39_bc83__testmultiplegenomes.RAST.CDS.2210

6. D Ribose 1 5 phosphomutase, EC 5.4.2.2, 5.4.2.7
   Alpha-D-Ribose 1-phosphate <=> Alpha-D-Ribose 5-phosphate  (cytosol)
   Genes: Carnobacterium_maltaromaticum_A39_bc83__testmultiplegenomes.RAST.CDS.1750 or Carnobacterium_maltaromaticum_A39_bc83__testmultiplegenomes.RAST.CDS.3142

7. ATP D Gluconate 6 phosphotransferase, EC 2.7.1.12
   ATP + D-Gluconate => ADP + H+ + 6-Phospho-D-gluconate  (cytosol)
   Genes: Carnobacterium_maltaromaticum_A39_bc83__testmultiplegenomes.RAST.CDS.672

8. 6 phospho D gluconate NADP plus 2 oxidoreductase decarboxylating, EC 1.1.1.351, 1.1.1.44
   Nicotinamide adenine dinucleotide phosphate + 6-Phospho-D-gluconate => CO2 + Nicotinamide adenine dinucleotide phosphate - reduced + D-Ribulose 5-phosphate  (cytosol)
   Genes: (Carnobacterium_maltaromaticum_A39_bc83__testmultiplegenomes.RAST.CDS.670 or Carnobacterium_maltaromaticum_A39_bc83__testmultiplegenomes.RAST.CDS.671 or Carnobacterium_maltaromaticum_A39_bc83__testmultiplegenomes.RAST.CDS.2421) or (Carnobacterium_maltaromaticum_A39_bc83__testmultiplegenomes.RAST.CDS.2421 or Carnobacterium_maltaromaticum_A39_bc83__testmultiplegenomes.RAST.CDS.670 or Carnobacterium_maltaromaticum_A39_bc83__testmultiplegenomes.RAST.CDS.671)

9. 6 Phospho D glucono 1 5 lactone lactonohydrolase, EC 3.1.1.31
   H2O + 6-phospho-D-glucono-1,5-lactone => H+ + 6-Phospho-D-gluconate  (cytosol)
   Genes: Carnobacterium_maltaromaticum_A39_bc83__testmultiplegenomes.RAST.CDS.891

10. 2 deoxy D ribose 1 phosphate 1 5 phosphomutase, EC 5.4.2.7
   2-Deoxy-D-ribose 1-phosphate <=> 2-Deoxy-D-ribose 5-phosphate  (cytosol)
   Genes: Carnobacterium_maltaromaticum_A39_bc83__testmultiplegenomes.RAST.CDS.1750 or Carnobacterium_maltaromaticum_A39_bc83__testmultiplegenomes.RAST.CDS.3142

11. 2 deoxy D ribose 5 phosphate acetaldehyde lyase D glyceraldehyde 3 phosphate forming, EC 4.1.2.4
   2-Deoxy-D-ribose 5-phosphate <=> Acetaldehyde + Glyceraldehyde 3-phosphate  (cytosol)
   Genes: Carnobacterium_maltaromaticum_A39_bc83__testmultiplegenomes.RAST.CDS.2056 or Carnobacterium_maltaromaticum_A39_bc83__testmultiplegenomes.RAST.CDS.4195 or Carnobacterium_maltaromaticum_A39_bc83__testmultiplegenomes.RAST.CDS.3153

12. sedoheptulose 7 phosphate D glyceraldehyde 3 phosphate glyceronetransferase, EC 2.2.1.2
   Glyceraldehyde 3-phosphate + Sedoheptulose 7-phosphate <=> D-Fructose 6-phosphate + D-Erythrose 4-phosphate  (cytosol)
   Genes: Carnobacterium_maltaromaticum_A39_bc83__testmultiplegenomes.RAST.CDS.281

13. R02750, EC 2.7.1.15
   ADP + H+ + 2-Deoxy-D-ribose 5-phosphate <=> ATP + Deoxyribose  (cytosol)
   Genes: Carnobacterium_maltaromaticum_A39_bc83__testmultiplegenomes.RAST.CDS.3245

Subsystem: Pentose phosphate pathway